Lightreactions in an organism or community that the file does not name (part 42 of 44)
Subsystem of Model Exported from COBRA Toolbox (emilpaulitz/PCM), a genome-scale metabolic model of an organism or community that the file does not name. It holds 1302 reactions and 102 genes.

1249. photosystem II (PSII_h_EXP_771), EC 1.10.3.9
   2 H2O, water [chloroplast] + 4 H+, proton [chloroplast] + 4 Photon [chloroplast] + 2 Plastoquinone-9 [chloroplast] + 0.00585607 prot_G00178 [chloroplast] + 0.00847227 prot_G00239 [chloroplast] + 0.0043989 prot_G00309 [chloroplast] + 0.00851752 prot_G00338 [chloroplast] + 0.00354605 prot_G00453 [chloroplast] + 0.00411388 prot_G00557 [chloroplast] + 0.0105954 prot_G00719 [chloroplast] + 0.00334461 prot_G00950 [chloroplast] + 0.00747528 prot_G00967 [chloroplast] + 0.0230915 prot_G01582 [chloroplast] + 0.0118793 prot_G01653 [chloroplast] + 0.0033811 prot_G01668 [chloroplast] + 0.0170967 prot_G01684 [chloroplast] + 0.0144323 prot_P56761 [chloroplast] + 0.00342562 prot_P56779 [chloroplast] + 0.00150243 prot_P56781 [chloroplast] + 0.0025454 prot_P56782 [chloroplast] + 0.00239724 prot_P56790 [chloroplast] + 0.00163125 prot_P60129 [chloroplast] + 0.00139477 prot_P61839 [chloroplast] + 0.00161446 prot_P62095 [chloroplast] + 0.00152104 prot_P62100 [chloroplast] + 0.00138054 prot_P62109 [chloroplast] + 0.00172321 prot_P62113 [chloroplast] -> O2, oxygen [chloroplast] + 4 H+, proton [thylakoidLumen] + 2 Plastoquinol-9 [chloroplast]
   Genes: ATZin9_CG10040 and ATZin9_CG10330 and ATZin9_CG10440 and ATZin9_CG10790 and AtCg00070 and AtCg00080 and AtCg00220 and AtCg00270 and AtCg00300 and AtCg00550 and AtCg00560 and AtCg00570 and AtCg00580 and AtCg00690 and AtCg00700 and ATZin9_1G15510 and ATZin9_1G42340 and ATZin9_1G59980 and ATZin9_1G70640 and ATZin9_2G15290 and ATZin9_2G30920 and ATZin9_3G30300 and ATZin9_3G46220 and ATZin9_4G14790
   KEGG R09503; MetaNetX MNXR112923

1250. photosystem II (PSII_h_EXP_772), EC 1.10.3.9
   2 H2O, water [chloroplast] + 4 H+, proton [chloroplast] + 4 Photon [chloroplast] + 2 Plastoquinone-9 [chloroplast] + 0.00585607 prot_G00178 [chloroplast] + 0.00847227 prot_G00239 [chloroplast] + 0.0043989 prot_G00309 [chloroplast] + 0.00851752 prot_G00338 [chloroplast] + 0.00354605 prot_G00453 [chloroplast] + 0.00411388 prot_G00557 [chloroplast] + 0.0105954 prot_G00719 [chloroplast] + 0.00334461 prot_G00950 [chloroplast] + 0.00747528 prot_G00967 [chloroplast] + 0.0230915 prot_G01582 [chloroplast] + 0.0033811 prot_G01624 [chloroplast] + 0.0118793 prot_G01653 [chloroplast] + 0.0170967 prot_G01689 [chloroplast] + 0.0144323 prot_P56761 [chloroplast] + 0.00342562 prot_P56779 [chloroplast] + 0.00150243 prot_P56781 [chloroplast] + 0.0025454 prot_P56782 [chloroplast] + 0.00239724 prot_P56790 [chloroplast] + 0.00163125 prot_P60129 [chloroplast] + 0.00139477 prot_P61839 [chloroplast] + 0.00161446 prot_P62095 [chloroplast] + 0.00152104 prot_P62100 [chloroplast] + 0.00138054 prot_P62109 [chloroplast] + 0.00172321 prot_P62113 [chloroplast] -> O2, oxygen [chloroplast] + 4 H+, proton [thylakoidLumen] + 2 Plastoquinol-9 [chloroplast]
   Genes: ATZin9_CG10040 and ATZin9_CG10320 and ATZin9_CG10440 and ATZin9_CG10800 and AtCg00070 and AtCg00080 and AtCg00220 and AtCg00270 and AtCg00300 and AtCg00550 and AtCg00560 and AtCg00570 and AtCg00580 and AtCg00690 and AtCg00700 and ATZin9_1G15510 and ATZin9_1G42340 and ATZin9_1G59980 and ATZin9_1G70640 and ATZin9_2G15290 and ATZin9_2G30920 and ATZin9_3G30300 and ATZin9_3G46220 and ATZin9_4G14790
   KEGG R09503; MetaNetX MNXR112923

1251. photosystem II (PSII_h_EXP_773), EC 1.10.3.9
   2 H2O, water [chloroplast] + 4 H+, proton [chloroplast] + 4 Photon [chloroplast] + 2 Plastoquinone-9 [chloroplast] + 0.00585607 prot_G00178 [chloroplast] + 0.00847227 prot_G00239 [chloroplast] + 0.0043989 prot_G00309 [chloroplast] + 0.00851752 prot_G00338 [chloroplast] + 0.00354605 prot_G00453 [chloroplast] + 0.00411388 prot_G00557 [chloroplast] + 0.0105954 prot_G00719 [chloroplast] + 0.00334461 prot_G00950 [chloroplast] + 0.00747528 prot_G00967 [chloroplast] + 0.0118793 prot_G01653 [chloroplast] + 0.0033811 prot_G01680 [chloroplast] + 0.0170967 prot_G01684 [chloroplast] + 0.0254697 prot_G01688 [chloroplast] + 0.0144323 prot_P56761 [chloroplast] + 0.00342562 prot_P56779 [chloroplast] + 0.00150243 prot_P56781 [chloroplast] + 0.0025454 prot_P56782 [chloroplast] + 0.00239724 prot_P56790 [chloroplast] + 0.00163125 prot_P60129 [chloroplast] + 0.00139477 prot_P61839 [chloroplast] + 0.00161446 prot_P62095 [chloroplast] + 0.00152104 prot_P62100 [chloroplast] + 0.00138054 prot_P62109 [chloroplast] + 0.00172321 prot_P62113 [chloroplast] -> O2, oxygen [chloroplast] + 4 H+, proton [thylakoidLumen] + 2 Plastoquinol-9 [chloroplast]
   Genes: ATZin9_CG10040 and ATZin9_CG10200 and ATZin9_CG10550 and ATZin9_CG10790 and AtCg00070 and AtCg00080 and AtCg00220 and AtCg00270 and AtCg00300 and AtCg00550 and AtCg00560 and AtCg00570 and AtCg00580 and AtCg00690 and AtCg00700 and ATZin9_1G15510 and ATZin9_1G42340 and ATZin9_1G59980 and ATZin9_1G70640 and ATZin9_2G15290 and ATZin9_2G30920 and ATZin9_3G30300 and ATZin9_3G46220 and ATZin9_4G14790
   KEGG R09503; MetaNetX MNXR112923

1252. photosystem II (PSII_h_EXP_774), EC 1.10.3.9
   2 H2O, water [chloroplast] + 4 H+, proton [chloroplast] + 4 Photon [chloroplast] + 2 Plastoquinone-9 [chloroplast] + 0.00585607 prot_G00178 [chloroplast] + 0.00847227 prot_G00239 [chloroplast] + 0.0043989 prot_G00309 [chloroplast] + 0.00851752 prot_G00338 [chloroplast] + 0.00354605 prot_G00453 [chloroplast] + 0.00411388 prot_G00557 [chloroplast] + 0.0105954 prot_G00719 [chloroplast] + 0.00334461 prot_G00950 [chloroplast] + 0.00747528 prot_G00967 [chloroplast] + 0.0170967 prot_G01575 [chloroplast] + 0.0033811 prot_G01624 [chloroplast] + 0.0118793 prot_G01653 [chloroplast] + 0.0254697 prot_G01688 [chloroplast] + 0.0144323 prot_P56761 [chloroplast] + 0.00342562 prot_P56779 [chloroplast] + 0.00150243 prot_P56781 [chloroplast] + 0.0025454 prot_P56782 [chloroplast] + 0.00239724 prot_P56790 [chloroplast] + 0.00163125 prot_P60129 [chloroplast] + 0.00139477 prot_P61839 [chloroplast] + 0.00161446 prot_P62095 [chloroplast] + 0.00152104 prot_P62100 [chloroplast] + 0.00138054 prot_P62109 [chloroplast] + 0.00172321 prot_P62113 [chloroplast] -> O2, oxygen [chloroplast] + 4 H+, proton [thylakoidLumen] + 2 Plastoquinol-9 [chloroplast]
   Genes: ATZin9_CG10040 and ATZin9_CG10200 and ATZin9_CG10540 and ATZin9_CG10800 and AtCg00070 and AtCg00080 and AtCg00220 and AtCg00270 and AtCg00300 and AtCg00550 and AtCg00560 and AtCg00570 and AtCg00580 and AtCg00690 and AtCg00700 and ATZin9_1G15510 and ATZin9_1G42340 and ATZin9_1G59980 and ATZin9_1G70640 and ATZin9_2G15290 and ATZin9_2G30920 and ATZin9_3G30300 and ATZin9_3G46220 and ATZin9_4G14790
   KEGG R09503; MetaNetX MNXR112923

1253. photosystem II (PSII_h_EXP_775), EC 1.10.3.9
   2 H2O, water [chloroplast] + 4 H+, proton [chloroplast] + 4 Photon [chloroplast] + 2 Plastoquinone-9 [chloroplast] + 0.00585607 prot_G00178 [chloroplast] + 0.00847227 prot_G00239 [chloroplast] + 0.0043989 prot_G00309 [chloroplast] + 0.00851752 prot_G00338 [chloroplast] + 0.00354605 prot_G00453 [chloroplast] + 0.00411388 prot_G00557 [chloroplast] + 0.0105954 prot_G00719 [chloroplast] + 0.00334461 prot_G00950 [chloroplast] + 0.00747528 prot_G00967 [chloroplast] + 0.0170967 prot_G01575 [chloroplast] + 0.0230915 prot_G01582 [chloroplast] + 0.0118793 prot_G01653 [chloroplast] + 0.0033811 prot_G01680 [chloroplast] + 0.0144323 prot_P56761 [chloroplast] + 0.00342562 prot_P56779 [chloroplast] + 0.00150243 prot_P56781 [chloroplast] + 0.0025454 prot_P56782 [chloroplast] + 0.00239724 prot_P56790 [chloroplast] + 0.00163125 prot_P60129 [chloroplast] + 0.00139477 prot_P61839 [chloroplast] + 0.00161446 prot_P62095 [chloroplast] + 0.00152104 prot_P62100 [chloroplast] + 0.00138054 prot_P62109 [chloroplast] + 0.00172321 prot_P62113 [chloroplast] -> O2, oxygen [chloroplast] + 4 H+, proton [thylakoidLumen] + 2 Plastoquinol-9 [chloroplast]
   Genes: ATZin9_CG10040 and ATZin9_CG10440 and ATZin9_CG10540 and ATZin9_CG10550 and AtCg00070 and AtCg00080 and AtCg00220 and AtCg00270 and AtCg00300 and AtCg00550 and AtCg00560 and AtCg00570 and AtCg00580 and AtCg00690 and AtCg00700 and ATZin9_1G15510 and ATZin9_1G42340 and ATZin9_1G59980 and ATZin9_1G70640 and ATZin9_2G15290 and ATZin9_2G30920 and ATZin9_3G30300 and ATZin9_3G46220 and ATZin9_4G14790
   KEGG R09503; MetaNetX MNXR112923

1254. photosystem II (PSII_h_EXP_776), EC 1.10.3.9
   2 H2O, water [chloroplast] + 4 H+, proton [chloroplast] + 4 Photon [chloroplast] + 2 Plastoquinone-9 [chloroplast] + 0.00585607 prot_G00178 [chloroplast] + 0.00847227 prot_G00239 [chloroplast] + 0.0043989 prot_G00309 [chloroplast] + 0.00851752 prot_G00338 [chloroplast] + 0.00354605 prot_G00453 [chloroplast] + 0.00411388 prot_G00557 [chloroplast] + 0.0105954 prot_G00719 [chloroplast] + 0.00334461 prot_G00950 [chloroplast] + 0.00747528 prot_G00967 [chloroplast] + 0.0118793 prot_G01598 [chloroplast] + 0.0170967 prot_G01663 [chloroplast] + 0.0033811 prot_G01668 [chloroplast] + 0.0254697 prot_G01688 [chloroplast] + 0.0144323 prot_P56761 [chloroplast] + 0.00342562 prot_P56779 [chloroplast] + 0.00150243 prot_P56781 [chloroplast] + 0.0025454 prot_P56782 [chloroplast] + 0.00239724 prot_P56790 [chloroplast] + 0.00163125 prot_P60129 [chloroplast] + 0.00139477 prot_P61839 [chloroplast] + 0.00161446 prot_P62095 [chloroplast] + 0.00152104 prot_P62100 [chloroplast] + 0.00138054 prot_P62109 [chloroplast] + 0.00172321 prot_P62113 [chloroplast] -> O2, oxygen [chloroplast] + 4 H+, proton [thylakoidLumen] + 2 Plastoquinol-9 [chloroplast]
   Genes: ATZin9_CG10140 and ATZin9_CG10200 and ATZin9_CG10330 and ATZin9_CG10860 and AtCg00070 and AtCg00080 and AtCg00220 and AtCg00270 and AtCg00300 and AtCg00550 and AtCg00560 and AtCg00570 and AtCg00580 and AtCg00690 and AtCg00700 and ATZin9_1G15510 and ATZin9_1G42340 and ATZin9_1G59980 and ATZin9_1G70640 and ATZin9_2G15290 and ATZin9_2G30920 and ATZin9_3G30300 and ATZin9_3G46220 and ATZin9_4G14790
   KEGG R09503; MetaNetX MNXR112923

1255. photosystem II (PSII_h_EXP_777), EC 1.10.3.9
   2 H2O, water [chloroplast] + 4 H+, proton [chloroplast] + 4 Photon [chloroplast] + 2 Plastoquinone-9 [chloroplast] + 0.00585607 prot_G00178 [chloroplast] + 0.00847227 prot_G00239 [chloroplast] + 0.0043989 prot_G00309 [chloroplast] + 0.00851752 prot_G00338 [chloroplast] + 0.00354605 prot_G00453 [chloroplast] + 0.00411388 prot_G00557 [chloroplast] + 0.0105954 prot_G00719 [chloroplast] + 0.00334461 prot_G00950 [chloroplast] + 0.00747528 prot_G00967 [chloroplast] + 0.0118793 prot_G01598 [chloroplast] + 0.0033811 prot_G01628 [chloroplast] + 0.0254697 prot_G01688 [chloroplast] + 0.0170967 prot_G01689 [chloroplast] + 0.0144323 prot_P56761 [chloroplast] + 0.00342562 prot_P56779 [chloroplast] + 0.00150243 prot_P56781 [chloroplast] + 0.0025454 prot_P56782 [chloroplast] + 0.00239724 prot_P56790 [chloroplast] + 0.00163125 prot_P60129 [chloroplast] + 0.00139477 prot_P61839 [chloroplast] + 0.00161446 prot_P62095 [chloroplast] + 0.00152104 prot_P62100 [chloroplast] + 0.00138054 prot_P62109 [chloroplast] + 0.00172321 prot_P62113 [chloroplast] -> O2, oxygen [chloroplast] + 4 H+, proton [thylakoidLumen] + 2 Plastoquinol-9 [chloroplast]
   Genes: ATZin9_CG10140 and ATZin9_CG10200 and ATZin9_CG10320 and ATZin9_CG10870 and AtCg00070 and AtCg00080 and AtCg00220 and AtCg00270 and AtCg00300 and AtCg00550 and AtCg00560 and AtCg00570 and AtCg00580 and AtCg00690 and AtCg00700 and ATZin9_1G15510 and ATZin9_1G42340 and ATZin9_1G59980 and ATZin9_1G70640 and ATZin9_2G15290 and ATZin9_2G30920 and ATZin9_3G30300 and ATZin9_3G46220 and ATZin9_4G14790
   KEGG R09503; MetaNetX MNXR112923

1256. photosystem II (PSII_h_EXP_778), EC 1.10.3.9
   2 H2O, water [chloroplast] + 4 H+, proton [chloroplast] + 4 Photon [chloroplast] + 2 Plastoquinone-9 [chloroplast] + 0.00585607 prot_G00178 [chloroplast] + 0.00847227 prot_G00239 [chloroplast] + 0.0043989 prot_G00309 [chloroplast] + 0.00851752 prot_G00338 [chloroplast] + 0.00354605 prot_G00453 [chloroplast] + 0.00411388 prot_G00557 [chloroplast] + 0.0105954 prot_G00719 [chloroplast] + 0.00334461 prot_G00950 [chloroplast] + 0.00747528 prot_G00967 [chloroplast] + 0.0170967 prot_G01652 [chloroplast] + 0.0118793 prot_G01653 [chloroplast] + 0.0033811 prot_G01668 [chloroplast] + 0.0254697 prot_G01688 [chloroplast] + 0.0144323 prot_P56761 [chloroplast] + 0.00342562 prot_P56779 [chloroplast] + 0.00150243 prot_P56781 [chloroplast] + 0.0025454 prot_P56782 [chloroplast] + 0.00239724 prot_P56790 [chloroplast] + 0.00163125 prot_P60129 [chloroplast] + 0.00139477 prot_P61839 [chloroplast] + 0.00161446 prot_P62095 [chloroplast] + 0.00152104 prot_P62100 [chloroplast] + 0.00138054 prot_P62109 [chloroplast] + 0.00172321 prot_P62113 [chloroplast] -> O2, oxygen [chloroplast] + 4 H+, proton [thylakoidLumen] + 2 Plastoquinol-9 [chloroplast]
   Genes: ATZin9_CG10040 and ATZin9_CG10200 and ATZin9_CG10330 and ATZin9_CG10930 and AtCg00070 and AtCg00080 and AtCg00220 and AtCg00270 and AtCg00300 and AtCg00550 and AtCg00560 and AtCg00570 and AtCg00580 and AtCg00690 and AtCg00700 and ATZin9_1G15510 and ATZin9_1G42340 and ATZin9_1G59980 and ATZin9_1G70640 and ATZin9_2G15290 and ATZin9_2G30920 and ATZin9_3G30300 and ATZin9_3G46220 and ATZin9_4G14790
   KEGG R09503; MetaNetX MNXR112923

1257. photosystem II (PSII_h_EXP_779), EC 1.10.3.9
   2 H2O, water [chloroplast] + 4 H+, proton [chloroplast] + 4 Photon [chloroplast] + 2 Plastoquinone-9 [chloroplast] + 0.00585607 prot_G00178 [chloroplast] + 0.00847227 prot_G00239 [chloroplast] + 0.0043989 prot_G00309 [chloroplast] + 0.00851752 prot_G00338 [chloroplast] + 0.00354605 prot_G00453 [chloroplast] + 0.00411388 prot_G00557 [chloroplast] + 0.0105954 prot_G00719 [chloroplast] + 0.00334461 prot_G00950 [chloroplast] + 0.00747528 prot_G00967 [chloroplast] + 0.0118793 prot_G01653 [chloroplast] + 0.0033811 prot_G01681 [chloroplast] + 0.0254697 prot_G01688 [chloroplast] + 0.0170967 prot_G01689 [chloroplast] + 0.0144323 prot_P56761 [chloroplast] + 0.00342562 prot_P56779 [chloroplast] + 0.00150243 prot_P56781 [chloroplast] + 0.0025454 prot_P56782 [chloroplast] + 0.00239724 prot_P56790 [chloroplast] + 0.00163125 prot_P60129 [chloroplast] + 0.00139477 prot_P61839 [chloroplast] + 0.00161446 prot_P62095 [chloroplast] + 0.00152104 prot_P62100 [chloroplast] + 0.00138054 prot_P62109 [chloroplast] + 0.00172321 prot_P62113 [chloroplast] -> O2, oxygen [chloroplast] + 4 H+, proton [thylakoidLumen] + 2 Plastoquinol-9 [chloroplast]
   Genes: ATZin9_CG10040 and ATZin9_CG10200 and ATZin9_CG10320 and ATZin9_CG10940 and AtCg00070 and AtCg00080 and AtCg00220 and AtCg00270 and AtCg00300 and AtCg00550 and AtCg00560 and AtCg00570 and AtCg00580 and AtCg00690 and AtCg00700 and ATZin9_1G15510 and ATZin9_1G42340 and ATZin9_1G59980 and ATZin9_1G70640 and ATZin9_2G15290 and ATZin9_2G30920 and ATZin9_3G30300 and ATZin9_3G46220 and ATZin9_4G14790
   KEGG R09503; MetaNetX MNXR112923

1258. photosystem II (PSII_h_EXP_78), EC 1.10.3.9
   2 H2O, water [chloroplast] + 4 H+, proton [chloroplast] + 4 Photon [chloroplast] + 2 Plastoquinone-9 [chloroplast] + 0.00585607 prot_G00178 [chloroplast] + 0.00847227 prot_G00239 [chloroplast] + 0.0043989 prot_G00309 [chloroplast] + 0.00851752 prot_G00338 [chloroplast] + 0.00354605 prot_G00453 [chloroplast] + 0.00411388 prot_G00557 [chloroplast] + 0.00334461 prot_G00950 [chloroplast] + 0.00721216 prot_G01160 [chloroplast] + 0.0106338 prot_G01351 [chloroplast] + 0.0118793 prot_G01639 [chloroplast] + 0.0170967 prot_G01663 [chloroplast] + 0.0033811 prot_G01668 [chloroplast] + 0.0254697 prot_G01688 [chloroplast] + 0.0144323 prot_P56761 [chloroplast] + 0.00342562 prot_P56779 [chloroplast] + 0.00150243 prot_P56781 [chloroplast] + 0.0025454 prot_P56782 [chloroplast] + 0.00239724 prot_P56790 [chloroplast] + 0.00163125 prot_P60129 [chloroplast] + 0.00139477 prot_P61839 [chloroplast] + 0.00161446 prot_P62095 [chloroplast] + 0.00152104 prot_P62100 [chloroplast] + 0.00138054 prot_P62109 [chloroplast] + 0.00172321 prot_P62113 [chloroplast] -> O2, oxygen [chloroplast] + 4 H+, proton [thylakoidLumen] + 2 Plastoquinol-9 [chloroplast]
   Genes: ATZin9_CG10200 and ATZin9_CG10330 and ATZin9_CG10860 and ATZin9_CG11200 and AtCg00070 and AtCg00080 and AtCg00220 and AtCg00270 and AtCg00300 and AtCg00550 and AtCg00560 and AtCg00570 and AtCg00580 and AtCg00690 and AtCg00700 and ATZin9_1G15510 and ATZin9_1G42340 and ATZin9_1G59980 and ATZin9_1G70640 and ATZin9_2G15290 and ATZin9_2G30920 and ATZin9_3G30300 and ATZin9_4G28790 and ATZin9_5G64690
   KEGG R09503; MetaNetX MNXR112923

1259. photosystem II (PSII_h_EXP_780), EC 1.10.3.9
   2 H2O, water [chloroplast] + 4 H+, proton [chloroplast] + 4 Photon [chloroplast] + 2 Plastoquinone-9 [chloroplast] + 0.00585607 prot_G00178 [chloroplast] + 0.00847227 prot_G00239 [chloroplast] + 0.0043989 prot_G00309 [chloroplast] + 0.00851752 prot_G00338 [chloroplast] + 0.00354605 prot_G00453 [chloroplast] + 0.00411388 prot_G00557 [chloroplast] + 0.0105954 prot_G00719 [chloroplast] + 0.00334461 prot_G00950 [chloroplast] + 0.00747528 prot_G00967 [chloroplast] + 0.0118793 prot_G01598 [chloroplast] + 0.0033811 prot_G01668 [chloroplast] + 0.0170967 prot_G01684 [chloroplast] + 0.0254697 prot_G01688 [chloroplast] + 0.0144323 prot_P56761 [chloroplast] + 0.00342562 prot_P56779 [chloroplast] + 0.00150243 prot_P56781 [chloroplast] + 0.0025454 prot_P56782 [chloroplast] + 0.00239724 prot_P56790 [chloroplast] + 0.00163125 prot_P60129 [chloroplast] + 0.00139477 prot_P61839 [chloroplast] + 0.00161446 prot_P62095 [chloroplast] + 0.00152104 prot_P62100 [chloroplast] + 0.00138054 prot_P62109 [chloroplast] + 0.00172321 prot_P62113 [chloroplast] -> O2, oxygen [chloroplast] + 4 H+, proton [thylakoidLumen] + 2 Plastoquinol-9 [chloroplast]
   Genes: ATZin9_CG10140 and ATZin9_CG10200 and ATZin9_CG10330 and ATZin9_CG10790 and AtCg00070 and AtCg00080 and AtCg00220 and AtCg00270 and AtCg00300 and AtCg00550 and AtCg00560 and AtCg00570 and AtCg00580 and AtCg00690 and AtCg00700 and ATZin9_1G15510 and ATZin9_1G42340 and ATZin9_1G59980 and ATZin9_1G70640 and ATZin9_2G15290 and ATZin9_2G30920 and ATZin9_3G30300 and ATZin9_3G46220 and ATZin9_4G14790
   KEGG R09503; MetaNetX MNXR112923

1260. photosystem II (PSII_h_EXP_781), EC 1.10.3.9
   2 H2O, water [chloroplast] + 4 H+, proton [chloroplast] + 4 Photon [chloroplast] + 2 Plastoquinone-9 [chloroplast] + 0.00585607 prot_G00178 [chloroplast] + 0.00847227 prot_G00239 [chloroplast] + 0.0043989 prot_G00309 [chloroplast] + 0.00851752 prot_G00338 [chloroplast] + 0.00354605 prot_G00453 [chloroplast] + 0.00411388 prot_G00557 [chloroplast] + 0.0105954 prot_G00719 [chloroplast] + 0.00334461 prot_G00950 [chloroplast] + 0.00747528 prot_G00967 [chloroplast] + 0.0118793 prot_G01598 [chloroplast] + 0.0033811 prot_G01624 [chloroplast] + 0.0254697 prot_G01688 [chloroplast] + 0.0170967 prot_G01689 [chloroplast] + 0.0144323 prot_P56761 [chloroplast] + 0.00342562 prot_P56779 [chloroplast] + 0.00150243 prot_P56781 [chloroplast] + 0.0025454 prot_P56782 [chloroplast] + 0.00239724 prot_P56790 [chloroplast] + 0.00163125 prot_P60129 [chloroplast] + 0.00139477 prot_P61839 [chloroplast] + 0.00161446 prot_P62095 [chloroplast] + 0.00152104 prot_P62100 [chloroplast] + 0.00138054 prot_P62109 [chloroplast] + 0.00172321 prot_P62113 [chloroplast] -> O2, oxygen [chloroplast] + 4 H+, proton [thylakoidLumen] + 2 Plastoquinol-9 [chloroplast]
   Genes: ATZin9_CG10140 and ATZin9_CG10200 and ATZin9_CG10320 and ATZin9_CG10800 and AtCg00070 and AtCg00080 and AtCg00220 and AtCg00270 and AtCg00300 and AtCg00550 and AtCg00560 and AtCg00570 and AtCg00580 and AtCg00690 and AtCg00700 and ATZin9_1G15510 and ATZin9_1G42340 and ATZin9_1G59980 and ATZin9_1G70640 and ATZin9_2G15290 and ATZin9_2G30920 and ATZin9_3G30300 and ATZin9_3G46220 and ATZin9_4G14790
   KEGG R09503; MetaNetX MNXR112923

1261. photosystem II (PSII_h_EXP_782), EC 1.10.3.9
   2 H2O, water [chloroplast] + 4 H+, proton [chloroplast] + 4 Photon [chloroplast] + 2 Plastoquinone-9 [chloroplast] + 0.00585607 prot_G00178 [chloroplast] + 0.00847227 prot_G00239 [chloroplast] + 0.0043989 prot_G00309 [chloroplast] + 0.00851752 prot_G00338 [chloroplast] + 0.00354605 prot_G00453 [chloroplast] + 0.00411388 prot_G00557 [chloroplast] + 0.0105954 prot_G00719 [chloroplast] + 0.00334461 prot_G00950 [chloroplast] + 0.00747528 prot_G00967 [chloroplast] + 0.0170967 prot_G01575 [chloroplast] + 0.0230915 prot_G01582 [chloroplast] + 0.0118793 prot_G01598 [chloroplast] + 0.0033811 prot_G01668 [chloroplast] + 0.0144323 prot_P56761 [chloroplast] + 0.00342562 prot_P56779 [chloroplast] + 0.00150243 prot_P56781 [chloroplast] + 0.0025454 prot_P56782 [chloroplast] + 0.00239724 prot_P56790 [chloroplast] + 0.00163125 prot_P60129 [chloroplast] + 0.00139477 prot_P61839 [chloroplast] + 0.00161446 prot_P62095 [chloroplast] + 0.00152104 prot_P62100 [chloroplast] + 0.00138054 prot_P62109 [chloroplast] + 0.00172321 prot_P62113 [chloroplast] -> O2, oxygen [chloroplast] + 4 H+, proton [thylakoidLumen] + 2 Plastoquinol-9 [chloroplast]
   Genes: ATZin9_CG10140 and ATZin9_CG10330 and ATZin9_CG10440 and ATZin9_CG10540 and AtCg00070 and AtCg00080 and AtCg00220 and AtCg00270 and AtCg00300 and AtCg00550 and AtCg00560 and AtCg00570 and AtCg00580 and AtCg00690 and AtCg00700 and ATZin9_1G15510 and ATZin9_1G42340 and ATZin9_1G59980 and ATZin9_1G70640 and ATZin9_2G15290 and ATZin9_2G30920 and ATZin9_3G30300 and ATZin9_3G46220 and ATZin9_4G14790
   KEGG R09503; MetaNetX MNXR112923

1262. photosystem II (PSII_h_EXP_783), EC 1.10.3.9
   2 H2O, water [chloroplast] + 4 H+, proton [chloroplast] + 4 Photon [chloroplast] + 2 Plastoquinone-9 [chloroplast] + 0.00585607 prot_G00178 [chloroplast] + 0.00847227 prot_G00239 [chloroplast] + 0.0043989 prot_G00309 [chloroplast] + 0.00851752 prot_G00338 [chloroplast] + 0.00354605 prot_G00453 [chloroplast] + 0.00411388 prot_G00557 [chloroplast] + 0.0105954 prot_G00719 [chloroplast] + 0.00334461 prot_G00950 [chloroplast] + 0.00747528 prot_G00967 [chloroplast] + 0.0230915 prot_G01582 [chloroplast] + 0.0118793 prot_G01598 [chloroplast] + 0.0033811 prot_G01680 [chloroplast] + 0.0170967 prot_G01689 [chloroplast] + 0.0144323 prot_P56761 [chloroplast] + 0.00342562 prot_P56779 [chloroplast] + 0.00150243 prot_P56781 [chloroplast] + 0.0025454 prot_P56782 [chloroplast] + 0.00239724 prot_P56790 [chloroplast] + 0.00163125 prot_P60129 [chloroplast] + 0.00139477 prot_P61839 [chloroplast] + 0.00161446 prot_P62095 [chloroplast] + 0.00152104 prot_P62100 [chloroplast] + 0.00138054 prot_P62109 [chloroplast] + 0.00172321 prot_P62113 [chloroplast] -> O2, oxygen [chloroplast] + 4 H+, proton [thylakoidLumen] + 2 Plastoquinol-9 [chloroplast]
   Genes: ATZin9_CG10140 and ATZin9_CG10320 and ATZin9_CG10440 and ATZin9_CG10550 and AtCg00070 and AtCg00080 and AtCg00220 and AtCg00270 and AtCg00300 and AtCg00550 and AtCg00560 and AtCg00570 and AtCg00580 and AtCg00690 and AtCg00700 and ATZin9_1G15510 and ATZin9_1G42340 and ATZin9_1G59980 and ATZin9_1G70640 and ATZin9_2G15290 and ATZin9_2G30920 and ATZin9_3G30300 and ATZin9_3G46220 and ATZin9_4G14790
   KEGG R09503; MetaNetX MNXR112923

1263. photosystem II (PSII_h_EXP_784), EC 1.10.3.9
   2 H2O, water [chloroplast] + 4 H+, proton [chloroplast] + 4 Photon [chloroplast] + 2 Plastoquinone-9 [chloroplast] + 0.00585607 prot_G00178 [chloroplast] + 0.00847227 prot_G00239 [chloroplast] + 0.0043989 prot_G00309 [chloroplast] + 0.00851752 prot_G00338 [chloroplast] + 0.00354605 prot_G00453 [chloroplast] + 0.00411388 prot_G00557 [chloroplast] + 0.0105954 prot_G00719 [chloroplast] + 0.00334461 prot_G00950 [chloroplast] + 0.00747528 prot_G00967 [chloroplast] + 0.0170967 prot_G01575 [chloroplast] + 0.0118793 prot_G01598 [chloroplast] + 0.0033811 prot_G01680 [chloroplast] + 0.0254697 prot_G01688 [chloroplast] + 0.0144323 prot_P56761 [chloroplast] + 0.00342562 prot_P56779 [chloroplast] + 0.00150243 prot_P56781 [chloroplast] + 0.0025454 prot_P56782 [chloroplast] + 0.00239724 prot_P56790 [chloroplast] + 0.00163125 prot_P60129 [chloroplast] + 0.00139477 prot_P61839 [chloroplast] + 0.00161446 prot_P62095 [chloroplast] + 0.00152104 prot_P62100 [chloroplast] + 0.00138054 prot_P62109 [chloroplast] + 0.00172321 prot_P62113 [chloroplast] -> O2, oxygen [chloroplast] + 4 H+, proton [thylakoidLumen] + 2 Plastoquinol-9 [chloroplast]
   Genes: ATZin9_CG10140 and ATZin9_CG10200 and ATZin9_CG10540 and ATZin9_CG10550 and AtCg00070 and AtCg00080 and AtCg00220 and AtCg00270 and AtCg00300 and AtCg00550 and AtCg00560 and AtCg00570 and AtCg00580 and AtCg00690 and AtCg00700 and ATZin9_1G15510 and ATZin9_1G42340 and ATZin9_1G59980 and ATZin9_1G70640 and ATZin9_2G15290 and ATZin9_2G30920 and ATZin9_3G30300 and ATZin9_3G46220 and ATZin9_4G14790
   KEGG R09503; MetaNetX MNXR112923

1264. photosystem II (PSII_h_EXP_785), EC 1.10.3.9
   2 H2O, water [chloroplast] + 4 H+, proton [chloroplast] + 4 Photon [chloroplast] + 2 Plastoquinone-9 [chloroplast] + 0.00585607 prot_G00178 [chloroplast] + 0.00847227 prot_G00239 [chloroplast] + 0.0043989 prot_G00309 [chloroplast] + 0.00851752 prot_G00338 [chloroplast] + 0.00354605 prot_G00453 [chloroplast] + 0.00411388 prot_G00557 [chloroplast] + 0.0105954 prot_G00719 [chloroplast] + 0.00334461 prot_G00950 [chloroplast] + 0.00747528 prot_G00967 [chloroplast] + 0.0118793 prot_G01653 [chloroplast] + 0.0170967 prot_G01663 [chloroplast] + 0.0033811 prot_G01668 [chloroplast] + 0.0254697 prot_G01688 [chloroplast] + 0.0144323 prot_P56761 [chloroplast] + 0.00342562 prot_P56779 [chloroplast] + 0.00150243 prot_P56781 [chloroplast] + 0.0025454 prot_P56782 [chloroplast] + 0.00239724 prot_P56790 [chloroplast] + 0.00163125 prot_P60129 [chloroplast] + 0.00139477 prot_P61839 [chloroplast] + 0.00161446 prot_P62095 [chloroplast] + 0.00152104 prot_P62100 [chloroplast] + 0.00138054 prot_P62109 [chloroplast] + 0.00172321 prot_P62113 [chloroplast] -> O2, oxygen [chloroplast] + 4 H+, proton [thylakoidLumen] + 2 Plastoquinol-9 [chloroplast]
   Genes: ATZin9_CG10040 and ATZin9_CG10200 and ATZin9_CG10330 and ATZin9_CG10860 and AtCg00070 and AtCg00080 and AtCg00220 and AtCg00270 and AtCg00300 and AtCg00550 and AtCg00560 and AtCg00570 and AtCg00580 and AtCg00690 and AtCg00700 and ATZin9_1G15510 and ATZin9_1G42340 and ATZin9_1G59980 and ATZin9_1G70640 and ATZin9_2G15290 and ATZin9_2G30920 and ATZin9_3G30300 and ATZin9_3G46220 and ATZin9_4G14790
   KEGG R09503; MetaNetX MNXR112923

1265. photosystem II (PSII_h_EXP_786), EC 1.10.3.9
   2 H2O, water [chloroplast] + 4 H+, proton [chloroplast] + 4 Photon [chloroplast] + 2 Plastoquinone-9 [chloroplast] + 0.00585607 prot_G00178 [chloroplast] + 0.00847227 prot_G00239 [chloroplast] + 0.0043989 prot_G00309 [chloroplast] + 0.00851752 prot_G00338 [chloroplast] + 0.00354605 prot_G00453 [chloroplast] + 0.00411388 prot_G00557 [chloroplast] + 0.0105954 prot_G00719 [chloroplast] + 0.00334461 prot_G00950 [chloroplast] + 0.00747528 prot_G00967 [chloroplast] + 0.0033811 prot_G01628 [chloroplast] + 0.0118793 prot_G01653 [chloroplast] + 0.0254697 prot_G01688 [chloroplast] + 0.0170967 prot_G01689 [chloroplast] + 0.0144323 prot_P56761 [chloroplast] + 0.00342562 prot_P56779 [chloroplast] + 0.00150243 prot_P56781 [chloroplast] + 0.0025454 prot_P56782 [chloroplast] + 0.00239724 prot_P56790 [chloroplast] + 0.00163125 prot_P60129 [chloroplast] + 0.00139477 prot_P61839 [chloroplast] + 0.00161446 prot_P62095 [chloroplast] + 0.00152104 prot_P62100 [chloroplast] + 0.00138054 prot_P62109 [chloroplast] + 0.00172321 prot_P62113 [chloroplast] -> O2, oxygen [chloroplast] + 4 H+, proton [thylakoidLumen] + 2 Plastoquinol-9 [chloroplast]
   Genes: ATZin9_CG10040 and ATZin9_CG10200 and ATZin9_CG10320 and ATZin9_CG10870 and AtCg00070 and AtCg00080 and AtCg00220 and AtCg00270 and AtCg00300 and AtCg00550 and AtCg00560 and AtCg00570 and AtCg00580 and AtCg00690 and AtCg00700 and ATZin9_1G15510 and ATZin9_1G42340 and ATZin9_1G59980 and ATZin9_1G70640 and ATZin9_2G15290 and ATZin9_2G30920 and ATZin9_3G30300 and ATZin9_3G46220 and ATZin9_4G14790
   KEGG R09503; MetaNetX MNXR112923

1266. photosystem II (PSII_h_EXP_787), EC 1.10.3.9
   2 H2O, water [chloroplast] + 4 H+, proton [chloroplast] + 4 Photon [chloroplast] + 2 Plastoquinone-9 [chloroplast] + 0.00585607 prot_G00178 [chloroplast] + 0.00847227 prot_G00239 [chloroplast] + 0.0043989 prot_G00309 [chloroplast] + 0.00851752 prot_G00338 [chloroplast] + 0.00354605 prot_G00453 [chloroplast] + 0.00411388 prot_G00557 [chloroplast] + 0.0105954 prot_G00719 [chloroplast] + 0.00334461 prot_G00950 [chloroplast] + 0.00747528 prot_G00967 [chloroplast] + 0.0118793 prot_G01653 [chloroplast] + 0.0033811 prot_G01668 [chloroplast] + 0.0170967 prot_G01684 [chloroplast] + 0.0254697 prot_G01688 [chloroplast] + 0.0144323 prot_P56761 [chloroplast] + 0.00342562 prot_P56779 [chloroplast] + 0.00150243 prot_P56781 [chloroplast] + 0.0025454 prot_P56782 [chloroplast] + 0.00239724 prot_P56790 [chloroplast] + 0.00163125 prot_P60129 [chloroplast] + 0.00139477 prot_P61839 [chloroplast] + 0.00161446 prot_P62095 [chloroplast] + 0.00152104 prot_P62100 [chloroplast] + 0.00138054 prot_P62109 [chloroplast] + 0.00172321 prot_P62113 [chloroplast] -> O2, oxygen [chloroplast] + 4 H+, proton [thylakoidLumen] + 2 Plastoquinol-9 [chloroplast]
   Genes: ATZin9_CG10040 and ATZin9_CG10200 and ATZin9_CG10330 and ATZin9_CG10790 and AtCg00070 and AtCg00080 and AtCg00220 and AtCg00270 and AtCg00300 and AtCg00550 and AtCg00560 and AtCg00570 and AtCg00580 and AtCg00690 and AtCg00700 and ATZin9_1G15510 and ATZin9_1G42340 and ATZin9_1G59980 and ATZin9_1G70640 and ATZin9_2G15290 and ATZin9_2G30920 and ATZin9_3G30300 and ATZin9_3G46220 and ATZin9_4G14790
   KEGG R09503; MetaNetX MNXR112923

1267. photosystem II (PSII_h_EXP_788), EC 1.10.3.9
   2 H2O, water [chloroplast] + 4 H+, proton [chloroplast] + 4 Photon [chloroplast] + 2 Plastoquinone-9 [chloroplast] + 0.00585607 prot_G00178 [chloroplast] + 0.00847227 prot_G00239 [chloroplast] + 0.0043989 prot_G00309 [chloroplast] + 0.00851752 prot_G00338 [chloroplast] + 0.00354605 prot_G00453 [chloroplast] + 0.00411388 prot_G00557 [chloroplast] + 0.0105954 prot_G00719 [chloroplast] + 0.00334461 prot_G00950 [chloroplast] + 0.00747528 prot_G00967 [chloroplast] + 0.0033811 prot_G01624 [chloroplast] + 0.0118793 prot_G01653 [chloroplast] + 0.0254697 prot_G01688 [chloroplast] + 0.0170967 prot_G01689 [chloroplast] + 0.0144323 prot_P56761 [chloroplast] + 0.00342562 prot_P56779 [chloroplast] + 0.00150243 prot_P56781 [chloroplast] + 0.0025454 prot_P56782 [chloroplast] + 0.00239724 prot_P56790 [chloroplast] + 0.00163125 prot_P60129 [chloroplast] + 0.00139477 prot_P61839 [chloroplast] + 0.00161446 prot_P62095 [chloroplast] + 0.00152104 prot_P62100 [chloroplast] + 0.00138054 prot_P62109 [chloroplast] + 0.00172321 prot_P62113 [chloroplast] -> O2, oxygen [chloroplast] + 4 H+, proton [thylakoidLumen] + 2 Plastoquinol-9 [chloroplast]
   Genes: ATZin9_CG10040 and ATZin9_CG10200 and ATZin9_CG10320 and ATZin9_CG10800 and AtCg00070 and AtCg00080 and AtCg00220 and AtCg00270 and AtCg00300 and AtCg00550 and AtCg00560 and AtCg00570 and AtCg00580 and AtCg00690 and AtCg00700 and ATZin9_1G15510 and ATZin9_1G42340 and ATZin9_1G59980 and ATZin9_1G70640 and ATZin9_2G15290 and ATZin9_2G30920 and ATZin9_3G30300 and ATZin9_3G46220 and ATZin9_4G14790
   KEGG R09503; MetaNetX MNXR112923

1268. photosystem II (PSII_h_EXP_789), EC 1.10.3.9
   2 H2O, water [chloroplast] + 4 H+, proton [chloroplast] + 4 Photon [chloroplast] + 2 Plastoquinone-9 [chloroplast] + 0.00585607 prot_G00178 [chloroplast] + 0.00847227 prot_G00239 [chloroplast] + 0.0043989 prot_G00309 [chloroplast] + 0.00851752 prot_G00338 [chloroplast] + 0.00354605 prot_G00453 [chloroplast] + 0.00411388 prot_G00557 [chloroplast] + 0.0105954 prot_G00719 [chloroplast] + 0.00334461 prot_G00950 [chloroplast] + 0.00747528 prot_G00967 [chloroplast] + 0.0170967 prot_G01575 [chloroplast] + 0.0230915 prot_G01582 [chloroplast] + 0.0118793 prot_G01653 [chloroplast] + 0.0033811 prot_G01668 [chloroplast] + 0.0144323 prot_P56761 [chloroplast] + 0.00342562 prot_P56779 [chloroplast] + 0.00150243 prot_P56781 [chloroplast] + 0.0025454 prot_P56782 [chloroplast] + 0.00239724 prot_P56790 [chloroplast] + 0.00163125 prot_P60129 [chloroplast] + 0.00139477 prot_P61839 [chloroplast] + 0.00161446 prot_P62095 [chloroplast] + 0.00152104 prot_P62100 [chloroplast] + 0.00138054 prot_P62109 [chloroplast] + 0.00172321 prot_P62113 [chloroplast] -> O2, oxygen [chloroplast] + 4 H+, proton [thylakoidLumen] + 2 Plastoquinol-9 [chloroplast]
   Genes: ATZin9_CG10040 and ATZin9_CG10330 and ATZin9_CG10440 and ATZin9_CG10540 and AtCg00070 and AtCg00080 and AtCg00220 and AtCg00270 and AtCg00300 and AtCg00550 and AtCg00560 and AtCg00570 and AtCg00580 and AtCg00690 and AtCg00700 and ATZin9_1G15510 and ATZin9_1G42340 and ATZin9_1G59980 and ATZin9_1G70640 and ATZin9_2G15290 and ATZin9_2G30920 and ATZin9_3G30300 and ATZin9_3G46220 and ATZin9_4G14790
   KEGG R09503; MetaNetX MNXR112923

1269. photosystem II (PSII_h_EXP_79), EC 1.10.3.9
   2 H2O, water [chloroplast] + 4 H+, proton [chloroplast] + 4 Photon [chloroplast] + 2 Plastoquinone-9 [chloroplast] + 0.00585607 prot_G00178 [chloroplast] + 0.00847227 prot_G00239 [chloroplast] + 0.0043989 prot_G00309 [chloroplast] + 0.00851752 prot_G00338 [chloroplast] + 0.00354605 prot_G00453 [chloroplast] + 0.00411388 prot_G00557 [chloroplast] + 0.00334461 prot_G00950 [chloroplast] + 0.00721216 prot_G01160 [chloroplast] + 0.0106338 prot_G01351 [chloroplast] + 0.0033811 prot_G01628 [chloroplast] + 0.0118793 prot_G01639 [chloroplast] + 0.0254697 prot_G01688 [chloroplast] + 0.0170967 prot_G01689 [chloroplast] + 0.0144323 prot_P56761 [chloroplast] + 0.00342562 prot_P56779 [chloroplast] + 0.00150243 prot_P56781 [chloroplast] + 0.0025454 prot_P56782 [chloroplast] + 0.00239724 prot_P56790 [chloroplast] + 0.00163125 prot_P60129 [chloroplast] + 0.00139477 prot_P61839 [chloroplast] + 0.00161446 prot_P62095 [chloroplast] + 0.00152104 prot_P62100 [chloroplast] + 0.00138054 prot_P62109 [chloroplast] + 0.00172321 prot_P62113 [chloroplast] -> O2, oxygen [chloroplast] + 4 H+, proton [thylakoidLumen] + 2 Plastoquinol-9 [chloroplast]
   Genes: ATZin9_CG10200 and ATZin9_CG10320 and ATZin9_CG10870 and ATZin9_CG11200 and AtCg00070 and AtCg00080 and AtCg00220 and AtCg00270 and AtCg00300 and AtCg00550 and AtCg00560 and AtCg00570 and AtCg00580 and AtCg00690 and AtCg00700 and ATZin9_1G15510 and ATZin9_1G42340 and ATZin9_1G59980 and ATZin9_1G70640 and ATZin9_2G15290 and ATZin9_2G30920 and ATZin9_3G30300 and ATZin9_4G28790 and ATZin9_5G64690
   KEGG R09503; MetaNetX MNXR112923

1270. photosystem II (PSII_h_EXP_790), EC 1.10.3.9
   2 H2O, water [chloroplast] + 4 H+, proton [chloroplast] + 4 Photon [chloroplast] + 2 Plastoquinone-9 [chloroplast] + 0.00585607 prot_G00178 [chloroplast] + 0.00847227 prot_G00239 [chloroplast] + 0.0043989 prot_G00309 [chloroplast] + 0.00851752 prot_G00338 [chloroplast] + 0.00354605 prot_G00453 [chloroplast] + 0.00411388 prot_G00557 [chloroplast] + 0.0105954 prot_G00719 [chloroplast] + 0.00334461 prot_G00950 [chloroplast] + 0.00747528 prot_G00967 [chloroplast] + 0.0230915 prot_G01582 [chloroplast] + 0.0118793 prot_G01653 [chloroplast] + 0.0033811 prot_G01680 [chloroplast] + 0.0170967 prot_G01689 [chloroplast] + 0.0144323 prot_P56761 [chloroplast] + 0.00342562 prot_P56779 [chloroplast] + 0.00150243 prot_P56781 [chloroplast] + 0.0025454 prot_P56782 [chloroplast] + 0.00239724 prot_P56790 [chloroplast] + 0.00163125 prot_P60129 [chloroplast] + 0.00139477 prot_P61839 [chloroplast] + 0.00161446 prot_P62095 [chloroplast] + 0.00152104 prot_P62100 [chloroplast] + 0.00138054 prot_P62109 [chloroplast] + 0.00172321 prot_P62113 [chloroplast] -> O2, oxygen [chloroplast] + 4 H+, proton [thylakoidLumen] + 2 Plastoquinol-9 [chloroplast]
   Genes: ATZin9_CG10040 and ATZin9_CG10320 and ATZin9_CG10440 and ATZin9_CG10550 and AtCg00070 and AtCg00080 and AtCg00220 and AtCg00270 and AtCg00300 and AtCg00550 and AtCg00560 and AtCg00570 and AtCg00580 and AtCg00690 and AtCg00700 and ATZin9_1G15510 and ATZin9_1G42340 and ATZin9_1G59980 and ATZin9_1G70640 and ATZin9_2G15290 and ATZin9_2G30920 and ATZin9_3G30300 and ATZin9_3G46220 and ATZin9_4G14790
   KEGG R09503; MetaNetX MNXR112923

1271. photosystem II (PSII_h_EXP_791), EC 1.10.3.9
   2 H2O, water [chloroplast] + 4 H+, proton [chloroplast] + 4 Photon [chloroplast] + 2 Plastoquinone-9 [chloroplast] + 0.00585607 prot_G00178 [chloroplast] + 0.00847227 prot_G00239 [chloroplast] + 0.0043989 prot_G00309 [chloroplast] + 0.00851752 prot_G00338 [chloroplast] + 0.00354605 prot_G00453 [chloroplast] + 0.00411388 prot_G00557 [chloroplast] + 0.0105954 prot_G00719 [chloroplast] + 0.00334461 prot_G00950 [chloroplast] + 0.00747528 prot_G00967 [chloroplast] + 0.0170967 prot_G01575 [chloroplast] + 0.0118793 prot_G01653 [chloroplast] + 0.0033811 prot_G01680 [chloroplast] + 0.0254697 prot_G01688 [chloroplast] + 0.0144323 prot_P56761 [chloroplast] + 0.00342562 prot_P56779 [chloroplast] + 0.00150243 prot_P56781 [chloroplast] + 0.0025454 prot_P56782 [chloroplast] + 0.00239724 prot_P56790 [chloroplast] + 0.00163125 prot_P60129 [chloroplast] + 0.00139477 prot_P61839 [chloroplast] + 0.00161446 prot_P62095 [chloroplast] + 0.00152104 prot_P62100 [chloroplast] + 0.00138054 prot_P62109 [chloroplast] + 0.00172321 prot_P62113 [chloroplast] -> O2, oxygen [chloroplast] + 4 H+, proton [thylakoidLumen] + 2 Plastoquinol-9 [chloroplast]
   Genes: ATZin9_CG10040 and ATZin9_CG10200 and ATZin9_CG10540 and ATZin9_CG10550 and AtCg00070 and AtCg00080 and AtCg00220 and AtCg00270 and AtCg00300 and AtCg00550 and AtCg00560 and AtCg00570 and AtCg00580 and AtCg00690 and AtCg00700 and ATZin9_1G15510 and ATZin9_1G42340 and ATZin9_1G59980 and ATZin9_1G70640 and ATZin9_2G15290 and ATZin9_2G30920 and ATZin9_3G30300 and ATZin9_3G46220 and ATZin9_4G14790
   KEGG R09503; MetaNetX MNXR112923